Organism: Homo sapiens
Category: Metabolite Pathway / Metabolic

Summary:
A triglyceride (TG, triacylglycerol, TAG, or triacylglyceride) is an ester derived from glycerol and three fatty acids. Triglycerides are the main constituents of body fat in humans and other animals, as well as vegetable fat. They are also present in the blood to enable the bidirectional transference of adipose fat and blood glucose from the liver, and are a major component of human skin oils. (Wikipedia) De novo biosynthesis of triglycerides is also known as the phosphatidic acid pathway, and it is mainly associated with the liver and adipose tissue. All membrane-localized enzymes are coloured dark green in the image. First, dihydroxyacetone phosphate (or glycerone phosphate) from glycolysis is used by the cytosolic enzyme glycerol-3-phosphate dehydrogenase [NAD(+)] to synthesize sn-glycerol 3-phosphate. Second, the mitochondrial outer membrane enzyme glycerol-3-phosphate acyltransferase esterifies an acyl-group to the sn-1 position of sn-glycerol 3-phosphate to form 1-acyl-sn-glycerol 3-phosphate (lysophosphatidic acid or LPA). The next three steps are localized to the endoplasmic reticulum membrane. The enzyme 1-acyl-sn-glycerol-3-phosphate acyltransferase converts LPA into phosphatidic acid (1,2-diacyl-sn-glycerol 3-phosphate) by esterifying an acyl-group to the sn-2 position of the glycerol backbone. Next, magnesium-dependent phosphatidate phosphatase catalyzes the conversion of phosphatidic acid into diacylglycerol. Last, the enzyme diacylglycerol O-acyltransferase synthesizes triacylglycerol from diacylglycerol and a fatty acyl-CoA.

Proteins:
Glycerol-3-phosphate acyltransferase 1, mitochondrial (GPAM, Q9HCL2); Glycerol-3-phosphate dehydrogenase [NAD(+)], cytoplasmic (GPD1, P21695); 1-acyl-sn-glycerol-3-phosphate acyltransferase alpha (AGPAT1, Q99943); Diacylglycerol O-acyltransferase 1 (DGAT1, O75907); Phosphatidate phosphatase LPIN1 (LPIN1, Q14693)

Metabolites:
Coenzyme A; DG(18:3(6Z,9Z,12Z)/14:1(9Z)/0:0); Dihydroxyacetone phosphate; Glycerol 3-phosphate; Hydrogen Ion; LPA(18:3(6Z,9Z,12Z)/0:0); Myristoleoyl-CoA; NAD; NADH; PA(18:3(6Z,9Z,12Z)/14:1(9Z)); Phosphate; TG(18:3(6Z,9Z,12Z)/14:1(9Z)/18:3(6Z,9Z,12Z)); Water; gamma-Linolenoyl-CoA

Reactions:
1. NADH + Dihydroxyacetone phosphate + Hydrogen Ion => NAD + Glycerol 3-phosphate; catalyst: Glycerol-3-phosphate dehydrogenase [NAD(+)], cytoplasmic (GPD1)
2. gamma-Linolenoyl-CoA + Glycerol 3-phosphate => Coenzyme A + LPA(18:3(6Z,9Z,12Z)/0:0); catalyst: Glycerol-3-phosphate acyltransferase 1, mitochondrial (GPAM)
3. LPA(18:3(6Z,9Z,12Z)/0:0) + Myristoleoyl-CoA => Coenzyme A + PA(18:3(6Z,9Z,12Z)/14:1(9Z)); catalyst: 1-acyl-sn-glycerol-3-phosphate acyltransferase alpha (AGPAT1)
4. Water + PA(18:3(6Z,9Z,12Z)/14:1(9Z)) => DG(18:3(6Z,9Z,12Z)/14:1(9Z)/0:0) + Phosphate; catalyst: Phosphatidate phosphatase LPIN1 (LPIN1)
5. DG(18:3(6Z,9Z,12Z)/14:1(9Z)/0:0) + gamma-Linolenoyl-CoA => Coenzyme A + TG(18:3(6Z,9Z,12Z)/14:1(9Z)/18:3(6Z,9Z,12Z)); catalyst: Diacylglycerol O-acyltransferase 1 (DGAT1)

Linked pathways:
Glycolysis via Dihydroxyacetone phosphate

References:
PMID 18238778, PMID 21873652, PMID 16214399, PMID 8944226, PMID 24549054, PMID 7772607, PMID 14702039, PMID 17974005

Pathway: De Novo Triacylglycerol Biosynthesis TG(18:3(6Z,9Z,12Z)/14:1(9Z)/18:3(6Z,9Z,12Z)) (SMP0024501, PW025376)